# Photosynthesis - antenna proteins - Synechococcus sp. RCC307
KEGG pathway syr00196
Organism: Synechococcus sp. RCC307 (Prokaryotes > Bacteria > Cyanobacteriota > Synechococcus)
Projected from a reference pathway through KEGG orthologs, so not all of it need apply to this organism.
Class: Metabolism > Energy metabolism

The chlorophyll-binding subunits of photosystems I and II are internal antenna light-harvesting proteins of oxygenic photosynthesis. The antenna proteins that exist in phycobilisomes in cyanobacteria and light-harvesting chlorophyll protein complexes in green plants act as peripheral antenna systems, enabling more efficient absorption of light energy.

## Genes
- apcA (SynRCC307_1887): Allophycocyanin alpha chain [K02092]
- apcB (SynRCC307_1888): Allophycocyanin beta chain [K02093]
- apcC (SynRCC307_1889): Phycobilisome linker polypeptide, allophycocyanin-associated, core (LC 7.7) [K02094]
- apcD (SynRCC307_1221): Allophycocyanin alpha-B chain [K02095]
- apcE (SynRCC307_1886): Anchor polypeptide LCM [K02096]
- apcF (SynRCC307_1295): Allophycocyanin beta-18 subunit [K02097]
- rpcA (SynRCC307_2064): R-phycocyanin II alpha chain [K02284]
- rpcB (SynRCC307_2063): R-phycocyanin II beta chain [K02285]
- mpeE (SynRCC307_2028): Phycobilisome linker polypeptide, C-phycoerythrin class II-associated [K02286]
- rpcE (SynRCC307_2066): Phycobilin lyase alpha subunit [K02288; EC 4.4.1.32]
- rpcF (SynRCC307_2067): Phycobilin lyase beta subunit [K02289; EC 4.4.1.32]
- cpcG1 (SynRCC307_2025): Phycobilisome rod-core linker polypeptide CpcG (L-RC 28.5) [K02290]
- cpcG2 (SynRCC307_2036): Phycobilisome rod-core linker polypeptide CpcG (L-RC 28.5) [K02290]
- mpeA (SynRCC307_2049): C-phycoerythrin class II alpha chain [K05376]
- cpeA (SynRCC307_2057): C-phycoerythrin class I alpha chain [K05376]
- mpeB (SynRCC307_2048): C-phycoerythrin class II beta chain [K05377]
- cpeB (SynRCC307_2058): C-phycoerythrin class I beta chain [K05377]
- cpeC (SynRCC307_2038): Phycobilisome linker polypeptide, C-phycoerythrin class I-associated [K05378]
- mpeC (SynRCC307_2050): C-phycoerythrin class II gamma chain, linker [K05378]
- mpeD (SynRCC307_2039): Phycobilisome linker polypeptide, C-phycoerythrin class I and II-associated [K05379]
- cpeR (SynRCC307_2043): C-phycoerythrin operon regulator CpeR [K05381]
- cpeS (SynRCC307_2041): Conserved hypothetical protein [K05382]
- cpeT (SynRCC307_2042): Conserved hypothetical protein [K05383]
- mpeU (SynRCC307_2051): Bilin biosynthesis protein MpeU [K05384]
- mpeV (SynRCC307_2056): Bilin biosynthesis protein MpeV [K05384]
- SynRCC307_2004: Similar to cpeY protein [K05385]
- SynRCC307_2047: Bilin biosynthesis protein, CpeY family [K05385]
- cpeY (SynRCC307_2053): Bilin biosynthesis protein CpeY [K05385]
- cpeZ (SynRCC307_2052): Bilin biosynthesis protein CpeZ [K05386]
